De Novo Triacylglycerol Biosynthesis TG(i-21:0/18:0/14:0) (PW166154)

Organism: Bos taurus
Category: Metabolic
Propagated by homology from PW041818

Description
A triglyceride (TG, triacylglycerol, TAG, or triacylglyceride) is an ester derived from glycerol and three fatty acids. Triglycerides are the main constituents of body fat in humans and other animals, as well as vegetable fat. They are also present in the blood to enable the bidirectional transference of adipose fat and blood glucose from the liver, and are a major component of human skin oils. (Wikipedia) De novo biosynthesis of triglycerides is also known as the phosphatidic acid pathway, and it is mainly associated with the liver and adipose tissue. All membrane-localized enzymes are coloured dark green in the image. First, dihydroxyacetone phosphate (or glycerone phosphate) from glycolysis is used by the cytosolic enzyme glycerol-3-phosphate dehydrogenase [NAD(+)] to synthesize sn-glycerol 3-phosphate. Second, the mitochondrial outer membrane enzyme glycerol-3-phosphate acyltransferase esterifies an acyl-group to the sn-1 position of sn-glycerol 3-phosphate to form 1-acyl-sn-glycerol 3-phosphate (lysophosphatidic acid or LPA). The next three steps are localized to the endoplasmic reticulum membrane. The enzyme 1-acyl-sn-glycerol-3-phosphate acyltransferase converts LPA into phosphatidic acid (1,2-diacyl-sn-glycerol 3-phosphate) by esterifying an acyl-group to the sn-2 position of the glycerol backbone. Next, magnesium-dependent phosphatidate phosphatase catalyzes the conversion of phosphatidic acid into diacylglycerol. Last, the enzyme diacylglycerol O-acyltransferase synthesizes triacylglycerol from diacylglycerol and a fatty acyl-CoA.

Reactions among these elements
1. Dihydroxyacetone phosphate + NADH => Glycerol 3-phosphate + NAD; catalysed by Glycerol-3-phosphate dehydrogenase [NAD(+)], cytoplasmic (GPD1)
2. Isoheneicosanoyl-CoA + Glycerol 3-phosphate => Coenzyme A + LysoPA(i-21:0/0:0); catalysed by Glycerol-3-phosphate acyltransferase (GNPAT)
3. LysoPA(i-21:0/0:0) + Stearoyl-CoA => Coenzyme A + PA(i-21:0/18:0); catalysed by 1-Acyl-sn-glycerol-3-phosphate acyltransferase (AGPAT1)
4. PA(i-21:0/18:0) + Water => DG(i-21:0/18:0/0:0) + Phosphate; catalysed by Phosphatidate phosphatase
5. DG(i-21:0/18:0/0:0) + Tetradecanoyl-CoA  => TG(i-21:0/18:0/14:0) + Coenzyme A; catalysed by Diacylglycerol O-acyltransferase

Proteins
Glycerol-3-phosphate dehydrogenase [NAD(+)], cytoplasmic (GPD1, Q5EA88)

Metabolites
Coenzyme A; DG(i-21:0/18:0/0:0); Dihydroxyacetone phosphate; Glycerol 3-phosphate; Hydrogen Ion; Isoheneicosanoyl-CoA; LysoPA(i-21:0/0:0); NAD; NADH; PA(i-21:0/18:0); Phosphate; Stearoyl-CoA; Tetradecanoyl-CoA ; TG(i-21:0/18:0/14:0); Water